Fatty acid elongation in Lactobacillus crispatus DSM 20584 = JCM 1185 = ATCC 33820
Subsystem of Lactobacillus crispatus DSM 20584 = JCM 1185 (Tjmoutinho/Lactobacillus), a genome-scale metabolic model of Lactobacillus crispatus DSM 20584 = JCM 1185 = ATCC 33820. It holds 6 reactions and 3 genes.
The model file names no subsystems; reactions are grouped by the subsystem or pathway that their identifiers have in BiGG, VMH, KEGG or MetaCyc, so a group may be only a fragment of its pathway.

reaction | equation | compartment | EC | gene rule | PMID
rxn03248_c: Hexanoyl-CoA:acetyl-CoA C-acyltransferase | Acetyl-CoA + Hexanoyl-CoA <-> CoA + 3-Oxooctanoyl-CoA | cytosol | 2.3.1.16 | 1423736_._3_._peg_._2511 or 1423736_._3_._peg_._2513 or 1423736_._3_._peg_._2514 | -
rxn02680_c: Octanoyl-CoA:acetyl-CoA C-acyltransferase | Acetyl-CoA + Octanoyl-CoA <-> CoA + 3-Oxodecanoyl-CoA | cytosol | 2.3.1.16 | 1423736_._3_._peg_._2511 or 1423736_._3_._peg_._2513 or 1423736_._3_._peg_._2514 | -
rxn02804_c: myristoyl-CoA:acetylCoA C-myristoyltransferase | Acetyl-CoA + Myristoyl-CoA <-> CoA + 3-Oxopalmitoyl-CoA | cytosol | 2.3.1.155, 2.3.1.16 | 1423736_._3_._peg_._2511 or 1423736_._3_._peg_._2513 or 1423736_._3_._peg_._2514 | -
rxn03243_c: Decanoyl-CoA:acetyl-CoA C-acyltransferase | Acetyl-CoA + Decanoyl-CoA <-> CoA + 3-Oxododecanoyl-CoA | cytosol | 2.3.1.16 | 1423736_._3_._peg_._2511 or 1423736_._3_._peg_._2513 or 1423736_._3_._peg_._2514 | -
rxn00874_c: butanoyl-CoA:acetyl-CoA C-butanoyltransferase | Acetyl-CoA + Butyryl-CoA <-> CoA + 3-Oxohexanoyl-CoA | cytosol | 2.3.1.16, 2.3.1.9 | (1423736_._3_._peg_._2511 or 1423736_._3_._peg_._2513 or 1423736_._3_._peg_._2514) or (1423736_._3_._peg_._2511 or 1423736_._3_._peg_._2513 or 1423736_._3_._peg_._2514) | -
rxn06510_c: Lauroyl-CoA:acetyl-CoA C-acyltransferase | Acetyl-CoA + Lauroyl-CoA <-> CoA + 3-Oxotetradecanoyl-CoA | cytosol | 2.3.1.16 | 1423736_._3_._peg_._2511 or 1423736_._3_._peg_._2513 or 1423736_._3_._peg_._2514 | -

Genes: 1423736_._3_._peg_._2511, 1423736_._3_._peg_._2513, 1423736_._3_._peg_._2514